Biotin metabolism in Aeromonas hydrophila subsp. hydrophila (strain ATCC 7966 / NCIB 9240)
Subsystem of Path2Models BMID000000141012, a genome-scale metabolic model of Aeromonas hydrophila subsp. hydrophila (strain ATCC 7966 / NCIB 9240). It holds 15 reactions and 15 genes.
The model assigns no subsystems; reactions are grouped by the KEGG pathway of their KEGG reaction, so a group may be only a fragment of its pathway. Arrows are two-way because the pipeline did not curate directions.

1. Biotinyl-5'-AMP:apo-[carboxylase] ligase (AMP-forming) (MNXR48741_i), EC 6.3.4.10, 6.3.4.11, 6.3.4.15, 6.3.4.9
   H(+) + AMP + Holo-[carboxylase] <=> biotinyl-5'-AMP + Apo-[carboxylase]  (intracellular)
   Genes: birA

2. biotin:CoA ligase (AMP-forming) (MNXR934_i), EC 6.2.1.11, 6.3.4.10, 6.3.4.11, 6.3.4.15, 6.3.4.9
   H(+) + ATP + biotin <=> diphosphate(3-) + biotinyl-5'-AMP  (intracellular)
   Genes: birA

3. 7,8-Diaminononanoate:carbon-dioxide cyclo-ligase (MNXR1455_i), EC 6.3.3.3
   3 H(+) + dethiobiotin(1-) + ADP + phosphate <=> 7,8-diaminononanoate cation + CO(2) + ATP  (intracellular)
   Genes: bioD

4. 6-Carboxyhexanoyl-CoA:L-alanine C-carboxyhexanoyltransferase (decarboxylating) (MNXR733_i), EC 2.3.1.47
   H(+) + L-alanine zwitterion + pimeloyl-CoA(5-) <=> 8-amino-7-oxononanoic acid zwitterion + CoA + CO(2)  (intracellular)
   Genes: bioF

5. S-Adenosyl-L-methionine:8-amino-7-oxononanoate aminotransferase (MNXR700_i), EC 2.6.1.62
   8-amino-7-oxononanoic acid zwitterion + S-adenosyl-L-methionine <=> 7,8-diaminononanoate cation + S-adenosyl-4-methylthio-2-oxobutanoate  (intracellular)
   Genes: bioA

6. RXN-11484.c (MNXR61376_i), EC 2.3.1.47
   8-amino-7-oxononanoic acid zwitterion + CO(2) + holo-[acyl-carrier protein] <=> Pimelyl-[acyl-carrier protein] + L-alanine zwitterion  (intracellular)
   Genes: bioF

7. pimelyl-[acyl-carrier protein] methyl ester hydrolase (MNXR9407_i), EC 3.1.1.85
   Pimelyl-[acyl-carrier protein] + methanol <=> Pimelyl-[acyl-carrier protein] methyl ester + H2O  (intracellular)
   Genes: bioH

8. glutaryl-[acp]-methyl-ester:malonyl-[acyl-carrier protein] C-acyltransferase (decarboxylating) (MNXR61371_i), EC 2.3.1.179, 2.3.1.41
   CO(2) + holo-[acyl-carrier protein] + 3-Ketopimeloyl-[acp] methyl ester <=> carboxyacetyl-[acyl-carrier protein] + Glutaryl-[acp] methyl ester  (intracellular)
   Genes: fabB or AHA_RS17130 or fabF or AHA_RS17115

9. S-adenosyl-L-methionine:malonyl-CoA O-methyltransferase (MNXR61181_i), EC 2.1.1.197
   H(+) + S-adenosyl-L-homocysteine + Malonyl-[acp] methyl ester <=> S-adenosyl-L-methionine + carboxyacetyl-[acyl-carrier protein]  (intracellular)
   Genes: bioC

10. dethiobiotin:sulfur sulfurtransferase (MNXR59220_i), EC 2.8.1.6
   2 H(+) + dethiobiotin(1-) + 2 S-adenosyl-L-methionine + 2 e(-) + a sulfur acceptor <=> biotin + 2 5'-deoxyadenosine + 2 L-methionine zwitterion  (intracellular)
   Genes: bioB

11. malonyl-[acyl-carrier protein]-methyl-ester:malonyl-[acyl-carrier protein] C-acyltransferase (MNXR61367_i), EC 2.3.1.179, 2.3.1.41
   CO(2) + holo-[acyl-carrier protein] + 3-Ketoglutaryl-[acp] methyl ester <=> carboxyacetyl-[acyl-carrier protein] + Malonyl-[acp] methyl ester  (intracellular)
   Genes: fabB or AHA_RS17130 or fabF or AHA_RS17115

12. 3-hydroxyglutaryl-[acp]-methyl-ester:NADP+ oxidoreductase (MNXR61368_i), EC 1.1.1.100
   H(+) + NADPH + 3-Ketoglutaryl-[acp] methyl ester <=> NADP(+) + 3-Hydroxyglutaryl-[acp] methyl ester  (intracellular)
   Genes: AHA_RS10560 or fabG or AHA_RS17120

13. 3-hydroxyglutaryl-[acp]-methyl-ester hydro-lyase (MNXR61369_i), EC 4.2.1.59
   H2O + Enoylglutaryl-[acp] methyl ester <=> 3-Hydroxyglutaryl-[acp] methyl ester  (intracellular)
   Genes: fabZ

14. 3-hydroxypimeloyl-[acp]-methyl-ester:NADP+ oxidoreductase (MNXR61372_i), EC 1.1.1.100
   H(+) + NADPH + 3-Ketopimeloyl-[acp] methyl ester <=> NADP(+) + 3-Hydroxypimeloyl-[acp] methyl ester  (intracellular)
   Genes: AHA_RS10560 or fabG or AHA_RS17120

15. 3-hydroxypimeloyl-[acp]-methyl-ester hydro-lyase (MNXR61373_i), EC 4.2.1.59
   H2O + Enoylpimeloyl-[acp] methyl ester <=> 3-Hydroxypimeloyl-[acp] methyl ester  (intracellular)
   Genes: fabZ